Pathway: Photosynthesis - Cyanobacterium endosymbiont of Epithemia clementina
KEGG pathway ceec00195
Organism: Cyanobacterium endosymbiont of Epithemia clementina (Prokaryotes > Bacteria > Cyanobacteriota > unclassified Cyanobacteria)
The steps and any description are KEGG's general ones. This genome's genes are matched to them by orthology.
Only part of this genome's gene assignments is listed here.
Class: Metabolism > Energy metabolism

Photosynthesis in green plants and specialized bacteria is the process of utilizing light energy to synthesize organic compounds from carbon dioxide and water. It consists of the light dependent part (light reaction) and the light independent part (dark reaction, carbon fixation). The light reaction takes place in thylakoid, a membrane-bound compartment inside chloroplasts and cyanobacteria. The light energy is used by photosystems I and II to generate proton motive force and reducing power (NADPH or NADH). The proton motive force is used by ATP synthase to generate ATP, essentially in the same way as the mitochondrial respiratory chain. The supplies of ATP and NAD(P)H are then used to fix carbon dioxide.

Genes:
atpB (P3F56_02170): F-type H+-transporting ATPase subunit a [K02108]
P3F56_02185: F0F1 ATP synthase subunit B [K02109]
atpE (P3F56_02175): F-type H+-transporting ATPase subunit c [K02110]
atpA (P3F56_02195): F-type H+/Na+-transporting ATPase subunit alpha [K02111; EC 7.1.2.2, 7.2.2.1]
atpD (P3F56_00030): F-type H+/Na+-transporting ATPase subunit beta [K02112; EC 7.1.2.2, 7.2.2.1]
atpH (P3F56_02190): F-type H+-transporting ATPase subunit delta [K02113]
atpC (P3F56_00025): F-type H+-transporting ATPase subunit epsilon [K02114]
petA (P3F56_00790): apocytochrome f [K02634]
petD (P3F56_08035): cytochrome b6-f complex subunit 4 [K02637]
petE (P3F56_02935): plastocyanin [K02638]
petG (P3F56_09815): cytochrome b6-f complex subunit 5 [K02640]
petL (P3F56_04985): cytochrome b6-f complex subunit 6 [K02642]
petN (P3F56_00840): cytochrome b6-f complex subunit 8 [K03689]

Modules complete in this genome:
F-type ATPase, prokaryotes and chloroplasts (M00157)
